One subsystem of Core_model_1_0_0_alpha (Subasree514/Flux_Simulations), a genome-scale metabolic model of an organism or community that the file does not name: 27 reactions.

1. ACONITATEDEHYDR-RXN:Aconitate hydratase, EC 4.2.1.3
   Citrate <-> H2O + CIS-ACONITATE  (cytoplasm)

2. ACONITATEHYDR-RXN:NIL, EC 4.2.1.3
   CIS-ACONITATE + H2O <-> THREO-DS-ISO-CITRATE  (cytoplasm)

3. ISOCITDEH-RXN:Isocitrate dehydrogenase (NADP+), EC 1.1.1.42
   NADP + THREO-DS-ISO-CITRATE <-> 2-KETOGLUTARATE + CARBON-DIOXIDE + NADPH  (cytoplasm)

4. ASPAMINOTRANS-RXN:Aspartate aminotransferase, EC 2.6.1.1
   2-KETOGLUTARATE + L-ASPARTATE <-> L-Glutamate + OXALACETIC_ACID  (cytoplasm)

5. MALATE-DEH-RXN:Malate dehydrogenase, EC 1.1.1.37
   L-Malate + NAD <-> H+ + NADH + OXALACETIC_ACID  (cytoplasm)

6. ASPAMINOTRANS-RXN:Aspartate aminotransferase, EC 2.6.1.1
   L-ASPARTATE + 2-KETOGLUTARATE <-> OXALACETIC_ACID + L-Glutamate  (plastid)

7. MALATE-DEH-RXN:Malate dehydrogenase, EC 1.1.1.37
   L-Malate + NAD <-> H+ + NADH + OXALACETIC_ACID  (plastid)

8. FUMHYDR-RXN:Fumarate hydratase, EC 4.2.1.2
   H2O + Fumarate <-> L-Malate  (cytoplasm)

9. INORGPYROPHOSPHAT-RXN:Inorganic pyrophosphatase, EC 3.6.1.1
   H2O + PPi -> 2 Pi + H+  (mitochondrion)

10. ISOCITDEH-RXN:Isocitrate dehydrogenase (NADP+), EC 1.1.1.42
   THREO-DS-ISO-CITRATE + NADP <-> CARBON-DIOXIDE + 2-KETOGLUTARATE + NADPH  (peroxisome)

11. ASPAMINOTRANS-RXN:Aspartate aminotransferase, EC 2.6.1.1
   L-ASPARTATE + 2-KETOGLUTARATE <-> OXALACETIC_ACID + L-Glutamate  (peroxisome)

12. CITSYN-RXN:Citrate (si)-synthase, EC 2.3.3.1
   H2O + OXALACETIC_ACID + ACETYL-COA -> Citrate + H+ + CO-A  (peroxisome)

13. MALATE-DEH-RXN:Malate dehydrogenase, EC 1.1.1.37
   L-Malate + NAD <-> H+ + NADH + OXALACETIC_ACID  (peroxisome)

14. PEPCARBOX-RXN:Phosphoenolpyruvate carboxylase, EC 4.1.1.31
   H2CO3 + PHOSPHO-ENOL-PYRUVATE -> Pi + OXALACETIC_ACID  (cytoplasm)

15. 2OXOGLUTARATEDEH-RXN:NIL
   CO-A + 2-KETOGLUTARATE + NAD -> CARBON-DIOXIDE + SUC-COA + NADH  (mitochondrion)

16. ISOCITDEH-RXN:Isocitrate dehydrogenase (NADP+), EC 1.1.1.42
   THREO-DS-ISO-CITRATE + NADP <-> NADPH + CARBON-DIOXIDE + 2-KETOGLUTARATE  (mitochondrion)

17. ASPAMINOTRANS-RXN:Aspartate aminotransferase, EC 2.6.1.1
   L-ASPARTATE + 2-KETOGLUTARATE <-> L-Glutamate + OXALACETIC_ACID  (mitochondrion)

18. CITSYN-RXN:Citrate (si)-synthase, EC 2.3.3.1
   H2O + OXALACETIC_ACID + ACETYL-COA -> Citrate + CO-A + H+  (mitochondrion)

19. ACONITATEDEHYDR-RXN:Aconitate hydratase, EC 4.2.1.3
   Citrate <-> H2O + CIS-ACONITATE  (mitochondrion)

20. ACONITATEHYDR-RXN:NIL, EC 4.2.1.3
   H2O + CIS-ACONITATE <-> THREO-DS-ISO-CITRATE  (mitochondrion)

21. ISOCITRATE-DEHYDROGENASE-NAD+-RXN:Isocitrate dehydrogenase (NAD+), EC 1.1.1.41
   THREO-DS-ISO-CITRATE + NAD -> CARBON-DIOXIDE + 2-KETOGLUTARATE + NADH  (mitochondrion)

22. MALATE-DEH-RXN:Malate dehydrogenase, EC 1.1.1.37
   L-Malate + NAD <-> OXALACETIC_ACID + H+ + NADH  (mitochondrion)

23. SUCCCOASYN-RXN:Succinate--CoA ligase (ADP-forming), EC 6.2.1.5
   Pi + SUC-COA + ADP -> CO-A + ATP + Succinate  (mitochondrion)

24. SUCCINATE-DEHYDROGENASE-UBIQUINONE-RXN:Succinate dehydrogenase (ubiquinone), EC 1.3.5.1
   Succinate [mitochondrion] + UBIQUINONE [mitochondrion innermembrane interacting with inter membrane space] -> Fumarate [mitochondrion] + UBIQUINOL [mitochondrion innermembrane interacting with inter membrane space]

25. FUMHYDR-RXN:Fumarate hydratase, EC 4.2.1.2
   Fumarate + H2O <-> L-Malate  (mitochondrion)

26. SUCCINATE-DEHYDROGENASE-UBIQUINONE-RXN:Succinate dehydrogenase (ubiquinone), EC 1.3.5.1
   UBIQUINONE [mitochondrion innermembrane interacting with cristal space] + Succinate [mitochondrion] -> Fumarate [mitochondrion] + UBIQUINOL [mitochondrion innermembrane interacting with cristal space]

27. SUCCINYL-COA-HYDROLASE-RXN:Succinyl-CoA hydrolase, EC 3.1.2.3
   SUC-COA + H2O -> H+ + CO-A + Succinate  (mitochondrion)

Subsystem: TCA cycle II (plants)